A KEGG organism pathway
Organism: Tolypothrix sp. PCC 7601 (Prokaryotes > Bacteria > Cyanobacteriota > Tolypothrix)
The steps and any description are KEGG's general ones. This genome's genes are matched to them by orthology.
Only part of this genome's gene assignments is listed here.

[Reactions]
* Dolichyl phosphate D-mannose + [Protein]-L-serine => (Man)1 (Ser/Thr)1. Dolichyl phosphate D-mannose + [Protein]-L-serine <=> Dolichyl phosphate + G13027 (R07620, EC 2.4.1.109). Catalysed by dolichyl-phosphate-mannose-protein mannosyltransferase: HG267_17515.

This pathway is Mannose type O-glycan biosynthesis - Tolypothrix sp. PCC 7601.
KEGG pathway toi00515
Class: Metabolism > Glycan biosynthesis and metabolism
